ecoli_k12-draft (kshitijtandon/fisabio-gapseq-workshop): PWY3O-1743
Organism: an organism or community that the file does not name
3 reactions and 3 genes.

1. ATP:D-mannose 6-phosphotransferase, EC 2.7.1.7
   ATP + D-Mannose -> H+ + ADP + D-mannose-6-phosphate  (cytosol)
   Genes: NP_414928.2 or NP_415637.1

2. D-mannose-6-phosphate aldose-ketose-isomerase, EC 5.3.1.8
   D-mannose-6-phosphate <-> D-fructose-6-phosphate  (cytosol)
   Genes: NP_416130.3

3. D-mannose-6-phosphate aldose-ketose-isomerase, EC 5.3.1.8
   D-mannose-6-phosphate <-> 6-O-phosphonato-beta-D-fructofuranose  (cytosol)
   Genes: NP_416130.3

Genes: NP_416130.3, NP_414928.2, NP_415637.1